# Glycine, serine and threonine metabolism - Lachnospiraceae bacterium oral taxon 500
KEGG pathway lbw00260
Organism: Lachnospiraceae bacterium oral taxon 500 (Prokaryotes > Bacteria > Clostridia > unclassified Lachnospiraceae)
The steps and any description are KEGG's general ones. This genome's genes are matched to them by orthology.
Class: Metabolism > Amino acid metabolism

Threonine biosynthesis, aspartate => homoserine => threonine (module M00018, partly present)
Step 1: L-Aspartate => 4-Phospho-L-aspartate. ATP + L-Aspartate <=> ADP + 4-Phospho-L-aspartate (R00480, EC 2.7.2.4). Catalysed by aspartate kinase: C3V36_06295, C3V36_08530.
Step 2: 4-Phospho-L-aspartate => L-Aspartate 4-semialdehyde. L-Aspartate 4-semialdehyde + Orthophosphate + NADP+ <=> 4-Phospho-L-aspartate + NADPH + H+ (R02291, EC 1.2.1.11). Catalysed by aspartate-semialdehyde dehydrogenase: asd (C3V36_11500).
Step 3: L-Aspartate 4-semialdehyde <=> L-Homoserine. L-Homoserine + NAD+ <=> L-Aspartate 4-semialdehyde + NADH + H+ (R01773, EC 1.1.1.3). Catalysed by homoserine dehydrogenase: C3V36_08965. Alternatively: L-Homoserine + NADP+ <=> L-Aspartate 4-semialdehyde + NADPH + H+ (R01775, EC 1.1.1.3). Catalysed by homoserine dehydrogenase: C3V36_08965.
Step 4: L-Homoserine => O-Phospho-L-homoserine. Reaction R01771. No gene is listed for this step.
Step 5: O-Phospho-L-homoserine => L-Threonine. O-Phospho-L-homoserine + H2O <=> L-Threonine + Orthophosphate (R01466, EC 4.2.3.1). Catalysed by threonine synthase: C3V36_13225.

Further reactions
Glycine <=> L-Serine. 5,10-Methylenetetrahydrofolate + Glycine + H2O <=> Tetrahydrofolate + L-Serine (R00945, EC 2.1.2.1). Catalysed by glycine hydroxymethyltransferase: C3V36_09870.
L-Serine => Pyruvate. L-Serine <=> Pyruvate + Ammonia (R00220, EC 4.3.1.17). Catalysed by L-serine dehydratase: sdaAA (C3V36_12575), sdaAB (C3V36_12580).
Dihydrolipoylprotein => Lipoylprotein. Dihydrolipoylprotein + NAD+ <=> Lipoylprotein + NADH + H+ (R03815, EC 1.8.1.4). Catalysed by dihydrolipoyl dehydrogenase: lpdA (C3V36_12945).
L-Threonine <=> Glycine. L-Threonine <=> Glycine + Acetaldehyde (R00751, EC 4.1.2.48). Catalysed by threonine aldolase: C3V36_00620.
Glycine <=> L-Allothreonine. L-Allothreonine <=> Glycine + Acetaldehyde (R06171, EC 4.1.2.48). Catalysed by threonine aldolase: C3V36_00620.
L-Serine => L-Tryptophan. L-Serine + Indoleglycerol phosphate <=> L-Tryptophan + D-Glyceraldehyde 3-phosphate + H2O (R02722, EC 4.2.1.20). Catalysed by tryptophan synthase alpha chain: C3V36_01710, C3V36_06455.
D-Glycerate => 2-Phospho-D-glycerate. D-Glycerate + ATP <=> 2-Phospho-D-glycerate + ADP (R08572, EC 2.7.1.165). Catalysed by glycerate 2-kinase: C3V36_00200.
2-Phospho-D-glycerate <=> 3-Phospho-D-glycerate (R01518, EC 5.4.2.11). Catalysed by 2,3-bisphosphoglycerate-dependent phosphoglycerate mutase: C3V36_01315, C3V36_02120.
